One subsystem of EMBL GEMs Oceanobacillus caeni HM6, a genome-scale metabolic model of Oceanobacillus caeni HM6: 8 reactions and 7 genes.
The model file names no subsystems; reactions are grouped by the subsystem or pathway that their identifiers have in BiGG, VMH, KEGG or MetaCyc, so a group may be only a fragment of its pathway.

1. Alanine racemase, EC 5.1.1.1
   L-Alanine <=> D-Alanine  (cytosol)
   Genes: WP_060668615.1 or WP_060669209.1

2. L-alanine transaminase, EC 2.6.1.2
   2-Oxoglutarate + L-Alanine <=> L-Glutamate + Pyruvate  (cytosol)
   Genes: WP_060668926.1

3. Aspartate transaminase, EC 2.6.1.1
   2-Oxoglutarate + L-Aspartate <=> L-Glutamate + Oxaloacetate  (cytosol)
   Genes: WP_060668269.1

4. L-asparaginase, EC 3.5.1.38
   L-Asparagine + H2O => L-Aspartate + Ammonium  (periplasm)
   Genes: WP_060669116.1

5. L-asparaginase, EC 3.5.1.38
   L-Asparagine + H2O => L-Aspartate + Ammonium  (cytosol)
   Genes: WP_060669116.1

6. Asparagine synthase (glutamine-hydrolysing), EC 6.3.5.4
   L-Aspartate + ATP + L-Glutamine + H2O => AMP + L-Asparagine + L-Glutamate + H+ + Diphosphate  (cytosol)
   Genes: WP_060668735.1

7. Asparagine synthetase, EC 6.3.1.1
   L-Aspartate + ATP + Ammonium => AMP + L-Asparagine + H+ + Diphosphate  (cytosol)
   Genes: WP_060669116.1

8. L-aspartase, EC 4.3.1.1
   L-Aspartate => Fumarate + Ammonium  (cytosol)
   Genes: WP_060669294.1

Subsystem: Alanine and Aspartate Metabolism